Path2Models BMID000000140256: Tyrosine metabolism
Organism: Streptococcus agalactiae serotype Ia (strain ATCC 27591 / A909 / CDC SS700)
7 reactions and 9 genes.
The model assigns no subsystems; reactions are grouped by the KEGG pathway of their KEGG reaction, so a group may be only a fragment of its pathway. Arrows are two-way because the pipeline did not curate directions.

- 2 H(+) + succinate(2-) + NADPH <=> 4-oxobutanoate + H2O + NADP(+) in the intracellular. Succinate-semialdehyde:NADP+ oxidoreductase (EC 1.2.1.16, 1.2.1.79), encoded by SAK_1211. KEGG R00714.
- 2 H(+) + NADH(2-) + succinate(2-) <=> 4-oxobutanoate + H2O + NAD(+) in the intracellular. Succinate-semialdehyde:NAD+ oxidoreductase (EC 1.2.1.16, 1.2.1.24), encoded by SAK_1211. KEGG R00713.
- 3,4-dihydroxyphenylethyleneglycol + NAD(+) <=> H(+) + NADH(2-) + 3,4-dihydroxymandelaldehyde in the intracellular. 3,4-dihydroxyphenylethyleneglycol:NAD+ oxidoreductase (EC 1.1.1.1), encoded by SAK_0086 or SAK_0087 or MetaCyc_GHD7_87_MONOMER or MetaCyc_GHD7_86_MONOMER. KEGG R04880.
- H(+) + NADH(2-) + (4-hydroxyphenyl)acetaldehyde <=> 2-(4-hydroxyphenyl)ethanol + NAD(+) in the intracellular. 4-Hydroxyphenylethanol:NAD+ oxidoreductase (EC 1.1.1.1, 1.1.1.90), encoded by MetaCyc_GHD7_87_MONOMER or MetaCyc_GHD7_86_MONOMER. KEGG R04304.
- H(+) + CoA + p-Hydroxyphenylacetylglycine <=> glycine + 4-Hydroxyphenylacetyl-CoA in the intracellular. R04777 (EC 2.3.1.-), encoded by SAK_2122. KEGG R04777.
- H(+) + S-adenosyl-L-homocysteine + Hordenine <=> S-adenosyl-L-methionine + N-methyltyraminium in the intracellular. R03943 (EC 2.1.1.-), encoded by SAK_0494 or SAK_1088. KEGG R03943.
- 2-oxoglutarate + L-tyrosine zwitterion <=> 3-(4-hydroxyphenyl)pyruvate + L-glutamate in the intracellular. L-tyrosine:2-oxoglutarate aminotransferase (EC 2.6.1.1, 2.6.1.5, 2.6.1.57, 2.6.1.9), encoded by MetaCyc_GHD7_52_MONOMER. KEGG R00734.

Genes: SAK_1211, SAK_0086, SAK_0087, MetaCyc_GHD7_87_MONOMER, MetaCyc_GHD7_86_MONOMER, SAK_2122, SAK_0494, SAK_1088, MetaCyc_GHD7_52_MONOMER